# Microbial metabolism in diverse environments - Vibrio alfacsensis (part 2 of 2)
KEGG pathway vaf01120
Organism: Vibrio alfacsensis (Prokaryotes > Bacteria > other Gammaproteobacteria > Vibrio)
The steps and any description are KEGG's general ones. This genome's genes are matched to them by orthology.

[Further reactions]
- 2-Oxoglutarate <=> Succinyl-CoA. 2-Oxoglutarate + CoA + NAD+ <=> Succinyl-CoA + CO2 + NADH + H+ (R08549, EC 1.2.1.105). Catalysed by 2-oxoglutarate dehydrogenase E1 component: sucA (D1115_11005); dihydrolipoyl dehydrogenase: lpdA; 2-oxoglutarate dehydrogenase E2 component (dihydrolipoamide succinyltransferase): D1115_11000.
- L-Glutamate <=> 4-Aminobutanoate. L-Glutamate <=> 4-Aminobutanoate + CO2 (R00261, EC 4.1.1.15). Catalysed by glutamate decarboxylase: D1115_04790.
- L-Glutamate <=> L-Glutamyl-tRNA(Glu). tRNA(Glu) + L-Glutamate + ATP <=> L-Glutamyl-tRNA(Glu) + Diphosphate + AMP (R05578, EC 6.1.1.17). Catalysed by glutamyl-tRNA synthetase: D1115_11375.
- L-Glutamyl-tRNA(Glu) <=> (S)-4-Amino-5-oxopentanoate. L-Glutamyl-tRNA(Glu) + NADPH + H+ <=> (S)-4-Amino-5-oxopentanoate + tRNA(Glu) + NADP+ (R04109, EC 1.2.1.70). Catalysed by glutamyl-tRNA reductase: D1115_11465.
- (S)-4-Amino-5-oxopentanoate <=> 5-Aminolevulinate. 5-Aminolevulinate <=> (S)-4-Amino-5-oxopentanoate (R02272, EC 5.4.3.8). Catalysed by glutamate-1-semialdehyde 2,1-aminomutase: hemL (D1115_03270).
- 5-Aminolevulinate <=> Porphobilinogen. 2 5-Aminolevulinate <=> Porphobilinogen + 2 H2O (R00036, EC 4.2.1.24). Catalysed by porphobilinogen synthase: D1115_14730.
- Porphobilinogen <=> Hydroxymethylbilane. 4 Porphobilinogen + H2O <=> Hydroxymethylbilane + 4 Ammonia (R00084, EC 2.5.1.61). Catalysed by hydroxymethylbilane synthase: D1115_00425.
- Hydroxymethylbilane <=> Uroporphyrinogen III. Hydroxymethylbilane <=> Uroporphyrinogen III + H2O (R03165, EC 4.2.1.75). Catalysed by uroporphyrinogen-III synthase: D1115_00420.
- Uroporphyrinogen III <=> Precorrin 2. 2 S-Adenosyl-L-methionine + Uroporphyrinogen III <=> 2 S-Adenosyl-L-homocysteine + Precorrin 2 (R03194, EC 2.1.1.107). Catalysed by uroporphyrin-III C-methyltransferase: cobA (D1115_13720), cobA (D1115_19125), cobA (D1115_19490).
- Isocitrate <=> Glyoxylate. Isocitrate <=> Succinate + Glyoxylate (R00479, EC 4.1.3.1). Catalysed by isocitrate/methylisocitrate lyase: D1115_12400.
- 3-Phospho-D-glycerate <=> 3-Phosphonooxypyruvate. 3-Phospho-D-glycerate + NAD+ <=> 3-Phosphonooxypyruvate + NADH + H+ (R01513, EC 1.1.1.95). Catalysed by D-3-phosphoglycerate dehydrogenase / 2-oxoglutarate reductase: D1115_02605.
- Glycerone phosphate <=> Methylglyoxal. Glycerone phosphate <=> Methylglyoxal + Orthophosphate (R01016, EC 4.2.3.3). Catalysed by methylglyoxal synthase: D1115_18065.
- D-Ribose 5-phosphate <=> 5-Phospho-alpha-D-ribose 1-diphosphate. ATP + D-Ribose 5-phosphate <=> AMP + 5-Phospho-alpha-D-ribose 1-diphosphate (R01049, EC 2.7.6.1). Catalysed by ribose-phosphate pyrophosphokinase: D1115_11480.
- Glutaconyl-1-CoA <=> Crotonoyl-CoA. Glutaconyl-1-CoA <=> Crotonoyl-CoA + CO2 (R03028, EC 1.3.8.6, 7.2.4.5). Catalysed by carboxybiotin decarboxylase: D1115_02935.
- L-Serine <=> O-Acetyl-L-serine. L-Serine + Acetyl-CoA <=> O-Acetyl-L-serine + CoA (R00586, EC 2.3.1.30). Catalysed by serine O-acetyltransferase: D1115_01180.
- Hydrogen sulfide + O-Acetyl-L-serine <=> Acetate + L-Cysteine. O-Acetyl-L-serine + Hydrogen sulfide <=> L-Cysteine + Acetate (R00897, EC 2.5.1.47). Catalysed by cysteine synthase: D1115_04805.
- L-Serine <=> 5,10-Methylenetetrahydromethanopterin. L-Serine + 5,6,7,8-Tetrahydromethanopterin <=> 5,10-Methylenetetrahydromethanopterin + Glycine + H2O (R09099, EC 2.1.2.1). Catalysed by glycine hydroxymethyltransferase: D1115_11700, D1115_18485.
- 2-Phospho-D-glycerate <=> 3-Phospho-D-glycerate (R01518, EC 5.4.2.12). Catalysed by 2,3-bisphosphoglycerate-independent phosphoglycerate mutase: D1115_01200.
- alpha-D-Glucose 6-phosphate <=> beta-D-Fructose 6-phosphate (R02740, EC 5.3.1.9). Catalysed by glucose-6-phosphate isomerase: D1115_01735.
- Homogentisate <=> 4-Maleylacetoacetate. Homogentisate + Oxygen <=> 4-Maleylacetoacetate (R02519, EC 1.13.11.5). Catalysed by homogentisate 1,2-dioxygenase: D1115_07690.
- 4-Maleylacetoacetate <=> 4-Fumarylacetoacetate (R03181, EC 5.2.1.2). Catalysed by maleylacetoacetate isomerase: maiA (D1115_07680).
- 4-Hydroxybenzoate <=> Phenol. 4-Hydroxybenzoate <=> Phenol + CO2 (R01238, EC 4.1.1.61). Catalysed by flavin prenyltransferase: D1115_13620.
- Formate <=> CO2. Formate + NAD+ <=> H+ + CO2 + NADH (R00519, EC 1.17.1.9). Catalysed by formate dehydrogenase major subunit: D1115_07345, D1115_20990; formate dehydrogenase iron-sulfur subunit: D1115_07340; formate dehydrogenase subunit gamma: D1115_07335.
- S-(Hydroxymethyl)glutathione <=> S-Formylglutathione. S-(Hydroxymethyl)glutathione + NAD+ <=> S-Formylglutathione + NADH + H+ (R06983, EC 1.1.1.284). Catalysed by S-(hydroxymethyl)glutathione dehydrogenase / alcohol dehydrogenase: D1115_15910.
- S-Formylglutathione <=> Formate. S-Formylglutathione + H2O <=> Formate + Glutathione (R00527, EC 3.1.2.12). Catalysed by S-formylglutathione hydrolase: fghA (D1115_15905).
- D-Gluconic acid <=> 6-Phospho-D-gluconate. ATP + D-Gluconic acid <=> ADP + 6-Phospho-D-gluconate (R01737, EC 2.7.1.12). Catalysed by gluconokinase: D1115_14850.
- 2-Dehydro-3-deoxy-D-gluconate <=> (4S)-4,6-Dihydroxy-2,5-dioxohexanoate. 2-Dehydro-3-deoxy-D-gluconate + NAD+ <=> (4S)-4,6-Dihydroxy-2,5-dioxohexanoate + NADH + H+ (R01542, EC 1.1.1.127). Catalysed by 2-dehydro-3-deoxy-D-gluconate 5-dehydrogenase: kduD (D1115_15650).
- L-Aspartate 4-semialdehyde <=> (2S,4S)-4-Hydroxy-2,3,4,5-tetrahydrodipicolinate. L-Aspartate 4-semialdehyde + Pyruvate <=> (2S,4S)-4-Hydroxy-2,3,4,5-tetrahydrodipicolinate + H2O (R10147, EC 4.3.3.7). Catalysed by 4-hydroxy-tetrahydrodipicolinate synthase: D1115_04250.
- 5-Hydroxyectoine <=> (2S,3S)-2-Acetamido-3-hydroxy-4-aminobutyrate. 5-Hydroxyectoine + H2O <=> (2S,3S)-2-Acetamido-3-hydroxy-4-aminobutyrate (R13638, EC 3.5.4.44). Catalysed by ectoine hydrolase: doeA.
- 3-Hydroxypimeloyl-CoA <=> 3-Oxopimeloyl-CoA. 3-Hydroxypimeloyl-CoA + NAD+ <=> 3-Oxopimeloyl-CoA + NADH + H+ (R05305, EC 1.1.1.35). Catalysed by 3-hydroxyacyl-CoA dehydrogenase / enoyl-CoA hydratase / 3-hydroxybutyryl-CoA epimerase: fadJ; 3-hydroxyacyl-CoA dehydrogenase / enoyl-CoA hydratase / 3-hydroxybutyryl-CoA epimerase / enoyl-CoA isomerase: fadB.
- 3-Oxopimeloyl-CoA <=> Glutaryl-CoA. 3-Oxopimeloyl-CoA + CoA <=> Glutaryl-CoA + Acetyl-CoA (R05586, EC 2.3.1.16). Catalysed by acetyl-CoA acyltransferase: D1115_22700, D1115_23190, fadA.
- Urea <=> HCO3- + Ammonia. Urea + 2 H2O <=> HCO3- + 2 Ammonia (R13420, EC 3.5.1.5). Catalysed by urease subunit beta: ureB (D1115_19795); urease subunit gamma: ureA (D1115_19800).
- Ammonia <=> L-Glutamine. ATP + L-Glutamate + Ammonia <=> ADP + Orthophosphate + L-Glutamine (R00253, EC 6.3.1.2). Catalysed by glutamine synthetase: D1115_14645.
- Dimethyl sulfide <=> Dimethyl sulfoxide. Dimethyl sulfide + Menaquinone + H2O <=> Dimethyl sulfoxide + Menaquinol (R09501, EC 1.8.5.3). Catalysed by anaerobic dimethyl sulfoxide reductase subunit B: dmsB (D1115_21320); anaerobic dimethyl sulfoxide reductase subunit C: D1115_21315.
- Acrylic acid <=> Acrylamide. Acrylic acid + Ammonia <=> Acrylamide + H2O (R05551, EC 3.5.1.4). Catalysed by amidase: D1115_22710.
- 3'-Phosphoadenylyl sulfate <=> Adenylyl sulfate. 3'-Phosphoadenylyl sulfate + H2O <=> Adenylyl sulfate + Orthophosphate (R00508, EC 3.1.3.7). Catalysed by 3'(2'), 5'-bisphosphate nucleotidase: cysQ (D1115_14530).
- O-Succinyl-L-homoserine + Hydrogen sulfide <=> L-Homocysteine + Succinate (R01288, EC 2.5.1.48). Catalysed by cystathionine gamma-synthase: D1115_01565.
- Thiosulfate <=> Sulfite. Thiosulfate + Cyanide ion <=> Sulfite + Thiocyanate (R01931, EC 2.8.1.1). Catalysed by thiosulfate/3-mercaptopyruvate sulfurtransferase: D1115_05985, D1115_17615; thiosulfate sulfurtransferase: glpE (D1115_00585); thiosulfate sulfurtransferase: D1115_21605.
- UDP-glucose <=> UDP-glucuronate. UDP-glucose + H2O + 2 NAD+ <=> UDP-glucuronate + 2 NADH + 2 H+ (R00286, EC 1.1.1.22). Catalysed by UDPglucose 6-dehydrogenase: D1115_13990.
- (R)-Lactate <=> Pyruvate. (R)-Lactate + NAD+ <=> Pyruvate + NADH + H+ (R00704, EC 1.1.1.28). Catalysed by D-lactate dehydrogenase (quinone): D1115_19195.
- Ethanol <=> Acetaldehyde. Ethanol + NAD+ <=> Acetaldehyde + NADH + H+ (R00754, EC 1.1.1.1). Catalysed by S-(hydroxymethyl)glutathione dehydrogenase / alcohol dehydrogenase: D1115_15910; alcohol dehydrogenase: D1115_20065.
- D-Fructose 1-phosphate <=> Glycerone phosphate. D-Fructose 1-phosphate <=> Glycerone phosphate + D-Glyceraldehyde (R02568, EC 4.1.2.13). Catalysed by fructose-bisphosphate aldolase, class II: D1115_02570.
- alpha-D-Glucose <=> beta-D-Glucose (R01602, EC 5.1.3.3). Catalysed by aldose 1-epimerase: galM (D1115_03540).
- D-Glucose 1-phosphate <=> alpha-D-Glucose 6-phosphate (R00959, EC 5.4.2.2). Catalysed by phosphoglucomutase: D1115_11045.
- Butanal <=> Butanoyl-CoA. Butanal + CoA + NAD+ <=> Butanoyl-CoA + NADH + H+ (R01172, EC 1.2.1.10, 1.2.1.87). Catalysed by acetaldehyde/propanal dehydrogenase: D1115_22445.
- Butanoyl-CoA <=> Crotonoyl-CoA. Butanoyl-CoA + NAD+ <=> Crotonoyl-CoA + NADH + H+ (R01171, EC 1.3.1.44). Catalysed by enoyl-[acyl-carrier protein] reductase / trans-2-enoyl-CoA reductase (NAD+): D1115_06115, D1115_18770.
- Benzoyl phosphate <=> Benzoate. Benzoyl phosphate + H2O <=> Benzoate + Orthophosphate (R01421, EC 3.6.1.7). Catalysed by acylphosphatase: D1115_07010.
- (25S)-3-Oxocholest-4-en-26-oyl-CoA <=> 3-Oxocholest-4,24-dien-26-oyl-CoA. (25S)-3-Oxocholest-4-en-26-oyl-CoA + Acceptor <=> 3-Oxocholest-4,24-dien-26-oyl-CoA + Reduced acceptor (R13463, EC 1.3.99.-). Catalysed by 3-oxocholest-4-en-26-oyl-CoA dehydrogenase alpha subunit: D1115_22820; 3-oxocholest-4-en-26-oyl-CoA dehydrogenase beta subunit: D1115_22805.
- D-Glucuronate <=> D-Fructuronate (R01482, EC 5.3.1.12). Catalysed by glucuronate isomerase: D1115_22235.
- Pyridoxamine <=> Pyridoxal. Pyridoxamine + H2O + Oxygen <=> Pyridoxal + Ammonia + Hydrogen peroxide (R01710, EC 1.4.3.5). Catalysed by pyridoxamine 5'-phosphate oxidase: pdxH (D1115_22355).
- Pyridoxine <=> Pyridoxal. Pyridoxine + Oxygen <=> Pyridoxal + Hydrogen peroxide (R01711, EC 1.4.3.5). Catalysed by pyridoxamine 5'-phosphate oxidase: pdxH.
- L-Homoserine <=> O-Phospho-L-homoserine. ATP + L-Homoserine <=> ADP + O-Phospho-L-homoserine (R01771, EC 2.7.1.39). Catalysed by homoserine kinase: D1115_12880.
- O-Phospho-L-homoserine <=> L-Threonine. O-Phospho-L-homoserine + H2O <=> L-Threonine + Orthophosphate (R01466, EC 4.2.3.1). Catalysed by threonine synthase: D1115_12875.
- L-Threonine <=> Glycine. L-Threonine <=> Glycine + Acetaldehyde (R00751, EC 4.1.2.48). Catalysed by threonine aldolase: D1115_19220.
- L-Homoserine <=> L-Aspartate 4-semialdehyde. L-Homoserine + NAD+ <=> L-Aspartate 4-semialdehyde + NADH + H+ (R01773, EC 1.1.1.3). Catalysed by bifunctional aspartokinase / homoserine dehydrogenase 1: D1115_12885; bifunctional aspartokinase / homoserine dehydrogenase 2: D1115_01570.
- L-Homoserine <=> L-Aspartate 4-semialdehyde. L-Homoserine + NADP+ <=> L-Aspartate 4-semialdehyde + NADPH + H+ (R01775, EC 1.1.1.3). Catalysed by bifunctional aspartokinase / homoserine dehydrogenase 1: D1115_12885; bifunctional aspartokinase / homoserine dehydrogenase 2: D1115_01570.
- L-Homoserine <=> O-Succinyl-L-homoserine. Succinyl-CoA + L-Homoserine <=> CoA + O-Succinyl-L-homoserine (R01777, EC 2.3.1.46). Catalysed by homoserine O-succinyltransferase/O-acetyltransferase: D1115_08010.
- Androstenedione <=> Androsta-1,4-diene-3,17-dione. Androstenedione + Acceptor <=> Androsta-1,4-diene-3,17-dione + Reduced acceptor (R09884, EC 1.3.99.4). Catalysed by 3-oxosteroid 1-dehydrogenase: D1115_23240.
- Androsta-1,4-diene-3,17-dione <=> 9alpha-Hydroxyandrosta-1,4-diene-3,17-dione. Androsta-1,4-diene-3,17-dione + 2 Reduced ferredoxin + 2 H+ + Oxygen <=> 9alpha-Hydroxyandrosta-1,4-diene-3,17-dione + 2 Oxidized ferredoxin + H2O (R09860, EC 1.14.15.30). Catalysed by 3-ketosteroid 9alpha-monooxygenase subunit A: D1115_23260; 3-ketosteroid 9alpha-monooxygenase subunit B: D1115_22765.
- 3-Hydroxy-9,10-secoandrosta-1,3,5(10)-triene-9,17-dione <=> 3,4-Dihydroxy-9,10-secoandrosta-1,3,5(10)-triene-9,17-dione. 3-Hydroxy-9,10-secoandrosta-1,3,5(10)-triene-9,17-dione + Reduced FMN + Oxygen <=> 3,4-Dihydroxy-9,10-secoandrosta-1,3,5(10)-triene-9,17-dione + FMN + H2O (R09819, EC 1.14.14.12). Catalysed by 3-hydroxy-9,10-secoandrosta-1,3,5(10)-triene-9,17-dione monooxygenase: D1115_22760.
- 3,4-Dihydroxy-9,10-secoandrosta-1,3,5(10)-triene-9,17-dione <=> 3-Hydroxy-5,9,17-trioxo-4,5:9,10-disecoandrosta-1(10),2-dien-4-oate. 3,4-Dihydroxy-9,10-secoandrosta-1,3,5(10)-triene-9,17-dione + Oxygen <=> 3-Hydroxy-5,9,17-trioxo-4,5:9,10-disecoandrosta-1(10),2-dien-4-oate (R04597, EC 1.13.11.25). Catalysed by 3,4-dihydroxy-9,10-secoandrosta-1,3,5(10)-triene-9,17-dione 4,5-dioxygenase: D1115_22660.
- Links 3-Hydroxy-5,9,17-trioxo-4,5:9,10-disecoandrosta-1(10),2-dien-4-oate and 3-[(3aS,4S,7aS)-7a-Methyl-1,5-dioxo-octahydro-1H-inden-4-yl]propanoate. 3-Hydroxy-5,9,17-trioxo-4,5:9,10-disecoandrosta-1(10),2-dien-4-oate + H2O <=> 3-[(3aS,4S,7aS)-7a-Methyl-1,5-dioxo-octahydro-1H-inden-4-yl]propanoate + (2Z,4Z)-2-Hydroxyhexa-2,4-dienoate (R09883, EC 3.7.1.17). Catalysed by 4,5:9,10-diseco-3-hydroxy-5,9,17-trioxoandrosta-1(10),2-diene-4-oate hydrolase: D1115_22495.
- 3-[(3aS,4S,7aS)-7a-Methyl-1,5-dioxo-octahydro-1H-inden-4-yl]propanoate <=> 3-[(3aS,4S,7aS)-7a-Methyl-1,5-dioxo-octahydro-1H-inden-4-yl]propanoyl-CoA. ATP + 3-[(3aS,4S,7aS)-7a-Methyl-1,5-dioxo-octahydro-1H-inden-4-yl]propanoate + CoA <=> AMP + Diphosphate + 3-[(3aS,4S,7aS)-7a-Methyl-1,5-dioxo-octahydro-1H-inden-4-yl]propanoyl-CoA (R10769, EC 6.2.1.41). Catalysed by HIP---CoA ligase: D1115_23235.
- 3-[(3aS,4S,7aS)-7a-Methyl-1,5-dioxo-octahydro-1H-inden-4-yl]propanoyl-CoA <=> 3-[(3aS,4S,5R,7aS)-5-Hydroxy-7a-methyl-1-oxooctahydro-1H-inden-4-yl]propanoyl-CoA (R13475, EC 1.1.-.-). Catalysed by hydroxylacyl dehydrogenase: D1115_23200.
- D-Mannonate <=> D-Fructuronate. D-Mannonate + NAD+ <=> D-Fructuronate + NADH + H+ (R02454, EC 1.1.1.57). Catalysed by fructuronate reductase: D1115_22230.
- Trimethylamine N-oxide <=> Trimethylamine. Trimethylamine + 2 Ferricytochrome c + H2O <=> Trimethylamine N-oxide + 2 Ferrocytochrome c + 2 H+ (R02560, EC 1.7.2.3). Catalysed by trimethylamine-N-oxide reductase (cytochrome c): torA (D1115_05810); trimethylamine-N-oxide reductase (cytochrome c): D1115_16050.
- N-Succinyl-LL-2,6-diaminoheptanedioate <=> LL-2,6-Diaminoheptanedioate. N-Succinyl-LL-2,6-diaminoheptanedioate + H2O <=> Succinate + LL-2,6-Diaminoheptanedioate (R02734, EC 3.5.1.18). Catalysed by succinyl-diaminopimelate desuccinylase: dapE (D1115_04270).
- LL-2,6-Diaminoheptanedioate <=> meso-2,6-Diaminoheptanedioate (R02735, EC 5.1.1.7). Catalysed by diaminopimelate epimerase: D1115_00450.
- meso-2,6-Diaminoheptanedioate <=> L-Lysine. meso-2,6-Diaminoheptanedioate <=> L-Lysine + CO2 (R00451, EC 4.1.1.20). Catalysed by diaminopimelate decarboxylase: lysA (D1115_00445).
- D-Fructose <=> D-Fructose 1-phosphate. Protein N(pi)-phospho-L-histidine + D-Fructose <=> Protein histidine + D-Fructose 1-phosphate (R03232, EC 2.7.1.202). Catalysed by fructose PTS system EIIB component: D1115_20915; fructose PTS system EIIBC or EIIC component: D1115_18525.
- 3-Hydroxy-3-(4-methylpent-3-en-1-yl)glutaryl-CoA <=> 7-Methyl-3-oxo-6-octenoyl-CoA. 3-Hydroxy-3-(4-methylpent-3-en-1-yl)glutaryl-CoA <=> 7-Methyl-3-oxo-6-octenoyl-CoA + Acetate (R08090, EC 4.1.3.4). Catalysed by hydroxymethylglutaryl-CoA lyase: D1115_19720.
- 7-Methyl-3-oxo-6-octenoyl-CoA <=> 5-Methylhex-4-enoyl-CoA + Acetyl-CoA. 7-Methyl-3-oxo-6-octenoyl-CoA + CoA <=> 5-Methylhex-4-enoyl-CoA + Acetyl-CoA (R08091, EC 2.3.1.16). Catalysed by acetyl-CoA acyltransferase: D1115_22700, D1115_23190, fadA.
- (2E)-5-Methylhexa-2,4-dienoyl-CoA <=> 3-Hydroxy-5-methylhex-4-enoyl-CoA. (2E)-5-Methylhexa-2,4-dienoyl-CoA + H2O <=> 3-Hydroxy-5-methylhex-4-enoyl-CoA (R08093, EC 4.2.1.17). Catalysed by enoyl-CoA hydratase: D1115_22790; 3-hydroxyacyl-CoA dehydrogenase / enoyl-CoA hydratase / 3-hydroxybutyryl-CoA epimerase: fadJ; 3-hydroxyacyl-CoA dehydrogenase / enoyl-CoA hydratase / 3-hydroxybutyryl-CoA epimerase / enoyl-CoA isomerase: fadB.
- 3-Hydroxy-5-methylhex-4-enoyl-CoA <=> 5-Methyl-3-oxo-4-hexenoyl-CoA. 3-Hydroxy-5-methylhex-4-enoyl-CoA + NAD+ <=> 5-Methyl-3-oxo-4-hexenoyl-CoA + NADH + H+ (R08094, EC 1.1.1.35). Catalysed by 3-hydroxyacyl-CoA dehydrogenase / enoyl-CoA hydratase / 3-hydroxybutyryl-CoA epimerase: fadJ; 3-hydroxyacyl-CoA dehydrogenase / enoyl-CoA hydratase / 3-hydroxybutyryl-CoA epimerase / enoyl-CoA isomerase: fadB.
- 5-Methyl-3-oxo-4-hexenoyl-CoA <=> 3-Methylcrotonyl-CoA. 5-Methyl-3-oxo-4-hexenoyl-CoA + CoA <=> 3-Methylcrotonyl-CoA + Acetyl-CoA (R08095, EC 2.3.1.16). Catalysed by acetyl-CoA acyltransferase: D1115_22700, D1115_23190, fadA.
- O-Phospho-L-serine <=> 3-Phosphonooxypyruvate. O-Phospho-L-serine + 2-Oxoglutarate <=> 3-Phosphonooxypyruvate + L-Glutamate (R04173, EC 2.6.1.52). Catalysed by phosphoserine aminotransferase: D1115_06195.
- 2,3,4,5-Tetrahydrodipicolinate <=> (2S,4S)-4-Hydroxy-2,3,4,5-tetrahydrodipicolinate. 2,3,4,5-Tetrahydrodipicolinate + NAD+ + H2O <=> (2S,4S)-4-Hydroxy-2,3,4,5-tetrahydrodipicolinate + NADH + H+ (R04198, EC 1.17.1.8). Catalysed by 4-hydroxy-tetrahydrodipicolinate reductase: D1115_12995.
- 2,3,4,5-Tetrahydrodipicolinate <=> (2S,4S)-4-Hydroxy-2,3,4,5-tetrahydrodipicolinate. 2,3,4,5-Tetrahydrodipicolinate + NADP+ + H2O <=> (2S,4S)-4-Hydroxy-2,3,4,5-tetrahydrodipicolinate + NADPH + H+ (R04199, EC 1.17.1.8). Catalysed by 4-hydroxy-tetrahydrodipicolinate reductase: D1115_12995.
- Protoanemonin <=> cis-Acetylacrylate. Protoanemonin + H2O <=> cis-Acetylacrylate (R05510, EC 3.1.1.45). Catalysed by carboxymethylenebutenolidase: D1115_19480.
- 2,3,4,5-Tetrahydrodipicolinate <=> N-Succinyl-2-L-amino-6-oxoheptanedioate. Succinyl-CoA + 2,3,4,5-Tetrahydrodipicolinate + H2O <=> CoA + N-Succinyl-2-L-amino-6-oxoheptanedioate (R04365, EC 2.3.1.117). Catalysed by 2,3,4,5-tetrahydropyridine-2,6-dicarboxylate N-succinyltransferase: dapD (D1115_03580).
- N-Succinyl-LL-2,6-diaminoheptanedioate <=> N-Succinyl-2-L-amino-6-oxoheptanedioate. N-Succinyl-LL-2,6-diaminoheptanedioate + 2-Oxoglutarate <=> N-Succinyl-2-L-amino-6-oxoheptanedioate + L-Glutamate (R04475, EC 2.6.1.17). Catalysed by acetylornithine/N-succinyldiaminopimelate aminotransferase: D1115_01410.
- cis-4-Carboxymethylenebut-2-en-4-olide <=> 2-Maleylacetate. cis-4-Carboxymethylenebut-2-en-4-olide + H2O <=> 2-Maleylacetate (R03893, EC 3.1.1.45). Catalysed by carboxymethylenebutenolidase: D1115_19480.
- trans-3-Chloro-2-propene-1-ol <=> trans-3-Chloroallyl aldehyde. trans-3-Chloro-2-propene-1-ol + NAD+ <=> trans-3-Chloroallyl aldehyde + NADH + H+ (R05233, EC 1.1.1.1). Catalysed by S-(hydroxymethyl)glutathione dehydrogenase / alcohol dehydrogenase: D1115_15910; alcohol dehydrogenase: D1115_20065.
- cis-3-Chloro-2-propene-1-ol <=> cis-3-Chloroallyl aldehyde. cis-3-Chloro-2-propene-1-ol + NAD+ <=> cis-3-Chloroallyl aldehyde + NADH + H+ (R05234, EC 1.1.1.1). Catalysed by S-(hydroxymethyl)glutathione dehydrogenase / alcohol dehydrogenase: D1115_15910; alcohol dehydrogenase: D1115_20065.
- Benzoylacetyl-CoA <=> Benzoyl-CoA. Benzoylacetyl-CoA + CoA <=> Benzoyl-CoA + Acetyl-CoA (R05506, EC 2.3.1.16). Catalysed by acetyl-CoA acyltransferase: D1115_22700, D1115_23190, fadA.
- cis-2-Chloro-4-carboxymethylenebut-2-en-1,4-olide <=> 2-Chloromaleylacetate. cis-2-Chloro-4-carboxymethylenebut-2-en-1,4-olide + H2O <=> 2-Chloromaleylacetate (R05511, EC 3.1.1.45). Catalysed by carboxymethylenebutenolidase: D1115_19480.
- trans-4-Carboxymethylenebut-2-en-4-olide <=> 2-Maleylacetate. trans-4-Carboxymethylenebut-2-en-4-olide + H2O <=> 2-Maleylacetate (R06838, EC 3.1.1.45). Catalysed by carboxymethylenebutenolidase: D1115_19480.
- D-Mannonate <=> 2-Dehydro-3-deoxy-D-gluconate. D-Mannonate <=> 2-Dehydro-3-deoxy-D-gluconate + H2O (R05606, EC 4.2.1.8). Catalysed by mannonate dehydratase: uxuA (D1115_22225).
- 2,5-Dichloro-carboxymethylenebut-2-en-4-olide <=> 2,5-Dichloro-4-oxohex-2-enedioate. 2,5-Dichloro-carboxymethylenebut-2-en-4-olide + H2O <=> 2,5-Dichloro-4-oxohex-2-enedioate (R06835, EC 3.1.1.45). Catalysed by carboxymethylenebutenolidase: D1115_19480.
- 1-Hydroxymethylnaphthalene <=> 1-Naphthaldehyde. 1-Hydroxymethylnaphthalene + NAD+ <=> 1-Naphthaldehyde + NADH + H+ (R06917, EC 1.1.1.1). Catalysed by S-(hydroxymethyl)glutathione dehydrogenase / alcohol dehydrogenase: D1115_15910; alcohol dehydrogenase: D1115_20065.
- (2-Naphthyl)methanol <=> 2-Naphthaldehyde. (2-Naphthyl)methanol + NAD+ <=> 2-Naphthaldehyde + NADH + H+ (R06927, EC 1.1.1.1). Catalysed by S-(hydroxymethyl)glutathione dehydrogenase / alcohol dehydrogenase: D1115_15910; alcohol dehydrogenase: D1115_20065.
- 2-Phenylacetamide <=> Phenylacetic acid. 2-Phenylacetamide + H2O <=> Phenylacetic acid + Ammonia (R02540, EC 3.5.1.4). Catalysed by amidase: D1115_22710.
- Benzamide <=> Benzoate. Benzamide + H2O <=> Benzoate + Ammonia (R05590, EC 3.5.1.4). Catalysed by amidase: D1115_22710.
- Trinitrotoluene <=> 4-Hydroxylamino-2,6-dinitrotoluene. Trinitrotoluene + 2 NADPH + 2 H+ <=> 4-Hydroxylamino-2,6-dinitrotoluene + 2 NADP+ + H2O (R08014, EC 1.-.-.-). Catalysed by N-ethylmaleimide reductase: D1115_18345, D1115_23225.
- Trinitrotoluene <=> 4-Hydroxylamino-2,6-dinitrotoluene. Trinitrotoluene + 2 NADH + 2 H+ <=> 4-Hydroxylamino-2,6-dinitrotoluene + 2 NAD+ + H2O (R08017, EC 1.-.-.-). Catalysed by N-ethylmaleimide reductase: D1115_18345, D1115_23225.
- Trinitrotoluene <=> 2-Hydroxylamino-4,6-dinitrotoluene. Trinitrotoluene + 2 NADH + 2 H+ <=> 2-Hydroxylamino-4,6-dinitrotoluene + 2 NAD+ + H2O (R08042, EC 1.-.-.-). Catalysed by N-ethylmaleimide reductase: D1115_18345, D1115_23225.
- 5-Fluoromuconolactone <=> 2-Maleylacetate. 5-Fluoromuconolactone + H2O <=> 2-Maleylacetate + Hydrofluoric acid (R08120, EC 3.1.1.45). Catalysed by carboxymethylenebutenolidase: D1115_19480.
- 4-Fluoromuconolactone <=> 2-Maleylacetate. 4-Fluoromuconolactone + H2O <=> 2-Maleylacetate + Hydrofluoric acid (R08121, EC 3.1.1.45). Catalysed by carboxymethylenebutenolidase: D1115_19480.
- 2,3,5-Trichlorodienelactone <=> 2,3,5-Trichloromaleylacetate. 2,3,5-Trichlorodienelactone + H2O <=> 2,3,5-Trichloromaleylacetate (R09136, EC 3.1.1.45). Catalysed by carboxymethylenebutenolidase: D1115_19480.
- 3-Chloro-2-methyldienelactone <=> 3-Chloro-2-methylmaleylacetate. 3-Chloro-2-methyldienelactone + H2O <=> 3-Chloro-2-methylmaleylacetate (R09220, EC 3.1.1.45). Catalysed by carboxymethylenebutenolidase: D1115_19480.
- 2-Chloro-5-methyl-cis-dienelactone <=> 2-Chloro-5-methylmaleylacetate. 2-Chloro-5-methyl-cis-dienelactone + H2O <=> 2-Chloro-5-methylmaleylacetate (R09222, EC 3.1.1.45). Catalysed by carboxymethylenebutenolidase: D1115_19480.
- 3,24-Dioxocholest-4-en-26-oyl-CoA <=> 3-Oxochol-4-en-24-oyl-CoA. 3,24-Dioxocholest-4-en-26-oyl-CoA + CoA <=> 3-Oxochol-4-en-24-oyl-CoA + Propanoyl-CoA (R13467, EC 2.3.1.16). Catalysed by acetyl-CoA acyltransferase: D1115_22700, D1115_23190, fadA.
- 3,22-Dioxochol-4-en-24-oyl-CoA <=> 3-Oxopregnene-20-carboxyl-CoA. 3,22-Dioxochol-4-en-24-oyl-CoA + CoA <=> 3-Oxopregnene-20-carboxyl-CoA + Acetyl-CoA (R13471, EC 2.3.1.16). Catalysed by acetyl-CoA acyltransferase: D1115_22700, D1115_23190, fadA.
- 3-Oxo-4,17-pregnadiene-20-carboxyl-CoA <=> 17-Hydroxy-3-oxo-4-pregnene-20-carboxyl-CoA. 3-Oxo-4,17-pregnadiene-20-carboxyl-CoA + H2O <=> 17-Hydroxy-3-oxo-4-pregnene-20-carboxyl-CoA (R13473, EC 4.2.1.-). Catalysed by 3-oxo-4,17-pregnadiene-20-carboxyl-CoA hydratase alpha subunit: D1115_22800; 3-oxo-4,17-pregnadiene-20-carboxyl-CoA hydratase beta subunit: D1115_22810.
- 17-Hydroxy-3-oxo-4-pregnene-20-carboxyl-CoA <=> Androstenedione. 17-Hydroxy-3-oxo-4-pregnene-20-carboxyl-CoA <=> Androstenedione + Propanoyl-CoA (R13474, EC 4.1.3.-). Catalysed by 17-hydroxy-3-oxo-4-pregnene-20-carboxyl-CoA lyase: D1115_22815.
- (2E)-3-[(3aS,4S,5R,7aS)-5-Hydroxy-7a-methyl-1-oxooctahydro-1H-inden-4-yl]prop-2-enoyl-CoA <=> 3-[(3aS,4S,5R,7aS)-5-Hydroxy-7a-methyl-1-oxooctahydro-1H-inden-4-yl]-3-hydroxypropanoyl-CoA. (2E)-3-[(3aS,4S,5R,7aS)-5-Hydroxy-7a-methyl-1-oxooctahydro-1H-inden-4-yl]prop-2-enoyl-CoA + H2O <=> 3-[(3aS,4S,5R,7aS)-5-Hydroxy-7a-methyl-1-oxooctahydro-1H-inden-4-yl]-3-hydroxypropanoyl-CoA (R13477, EC 4.2.1.-). Catalysed by enoyl-CoA hydratase: D1115_23195.
- 3-[(3aS,4S,5R,7aS)-5-Hydroxy-7a-methyl-1-oxooctahydro-1H-inden-4-yl]-3-oxopropanoyl-CoA <=> (3aS,4S,5R,7aS)-5-Hydroxy-7a-methyl-1-oxooctahydro-1H-indene-4-carboxyl-CoA + Acetyl-CoA. 3-[(3aS,4S,5R,7aS)-5-Hydroxy-7a-methyl-1-oxooctahydro-1H-inden-4-yl]-3-oxopropanoyl-CoA + CoA <=> (3aS,4S,5R,7aS)-5-Hydroxy-7a-methyl-1-oxooctahydro-1H-indene-4-carboxyl-CoA + Acetyl-CoA (R13479, EC 2.3.1.16). Catalysed by acetyl-CoA acyltransferase: D1115_22700, D1115_23190, fadA.
- (3aS,4S,5R,7aS)-5-Hydroxy-7a-methyl-1-oxooctahydro-1H-indene-4-carboxyl-CoA <=> (7aS)-7a-Methyl-1,5-dioxo-2,3,5,6,7,7a-hexahydro-1H-indene-4-carboxyl-CoA (R13480). Catalysed by hydroxylacyl dehydrogenase: D1115_23200; acyl-CoA dehydrogenase: D1115_22680.
- (3R)-2-(2-carboxyethyl)-3-methyl-6-oxocyclohex-1-ene-1-carboxyl-CoA <=> 9-Carboxy-6-methyl-3,7-dioxononanoyl-CoA. (3R)-2-(2-carboxyethyl)-3-methyl-6-oxocyclohex-1-ene-1-carboxyl-CoA + H2O <=> 9-Carboxy-6-methyl-3,7-dioxononanoyl-CoA (R13482, EC 4.1.-.-). Catalysed by COCHEA-CoA hydrolase alpha subunit: D1115_22665; COCHEA-CoA hydrolase beta subunit: D1115_22670.
- 9-Carboxy-6-methyl-3,7-dioxononanoyl-CoA <=> 7-Carboxy-4-methyl-5-oxoheptanoyl-CoA. 9-Carboxy-6-methyl-3,7-dioxononanoyl-CoA + CoA <=> 7-Carboxy-4-methyl-5-oxoheptanoyl-CoA + Acetyl-CoA (R13483, EC 2.3.1.16). Catalysed by acetyl-CoA acyltransferase: D1115_22700, D1115_23190, fadA.

[Other genes on the map]
- D1115_15645: 5-dehydro-4-deoxy-D-glucuronate isomerase [K01815; EC 5.3.1.17]
- torC (D1115_05805): pentaheme c-type cytochrome TorC [K03532]
- torD (D1115_05195): molecular chaperone TorD [K03533]
- fdx (D1115_12320): ISC system 2Fe-2S type ferredoxin [K04755]
- D1115_16045: cytochrome [K07821]
- D1115_05495: cupin domain-containing protein [K26933; EC 4.2.99.25]
- D1115_06360: acyl-CoA dehydrogenase [K28222; EC 1.3.99.-]
- D1115_22705: SDR family NAD(P)-dependent oxidoreductase [K28225; EC 1.1.-.-]
- D1115_22685: enoyl-CoA hydratase family protein [K28227; EC 4.1.-.-]
- D1115_22690: acyl-CoA dehydrogenase [K28230; EC 1.3.99.-]
- D1115_22695: acyl-CoA dehydrogenase [K28231; EC 1.3.99.-]
- D1115_22675: enoyl-CoA hydratase [K28232; EC 4.2.1.-]

[Modules complete in this genome]
- Ectoine biosynthesis, aspartate => ectoine (M00033)
- Pentose phosphate pathway, oxidative phase, glucose-6P => ribulose-5P (M00006)
- Entner-Doudoroff pathway, glucose-6P => glyceraldehyde-3P + pyruvate (M00008)
- Assimilatory sulfate reduction, sulfate => H2S (M00176)
- Dissimilatory nitrate reduction, nitrate => ammonia (M00530)
- Phosphate acetyltransferase-acetate kinase pathway, acetyl-CoA => acetate (M00579)
- CAM (Crassulacean acid metabolism), dark (M00168)
- Methylcitrate cycle (M00982)

[Related pathways]
- Glycolysis / Gluconeogenesis; Citrate cycle (TCA cycle); Pentose phosphate pathway; Fructose and mannose metabolism; Ascorbate and aldarate metabolism; Purine metabolism; Glycine, serine and threonine metabolism; Lysine biosynthesis; Lysine degradation; Tyrosine metabolism; Phenylalanine metabolism; Chlorocyclohexane and chlorobenzene degradation; Benzoate degradation; Fluorobenzoate degradation; Inositol phosphate metabolism; Pyruvate metabolism; Dioxin degradation; Xylene degradation; Toluene degradation; Chloroalkane and chloroalkene degradation; Naphthalene degradation; Aminobenzoate degradation; Glyoxylate and dicarboxylate metabolism; Nitrotoluene degradation; Styrene degradation; Methane metabolism; Carbon fixation by Calvin cycle; Other carbon fixation pathways; Vitamin B6 metabolism; Nicotinate and nicotinamide metabolism; Limonene degradation; Pinene, camphor and geraniol degradation; Nitrogen metabolism; Sulfur metabolism; Caprolactam degradation; Steroid degradation
